sophoraflavanone G biosynthesis in an organism or community that the file does not name
Subsystem of Prokaryote_Universal (emmamglass/reconstructor), a genome-scale metabolic model of an organism or community that the file does not name. It holds 11 reactions.
The model file names no subsystems; reactions are grouped by the subsystem or pathway that their identifiers have in BiGG, VMH, KEGG or MetaCyc, so a group may be only a fragment of its pathway.

reaction | equation | compartment | EC | gene rule | PMID
rxn14264_c: dimethylallyl-diphosphate:naringenin 8-dimethylallyltransferase | DMAPP + Naringenin → PPi + H+ + Flavaprenin | cytosol | 2.5.1.70 | - | -
rxn14186_c: sophoraflavanone-B,NADPH:oxygen oxidoreductase (2'-hydroxylating) | NADPH + O2 + H+ + Flavaprenin → H2O + NADP + Leachianone G | cytosol | 1.14.13.103 | - | -
rxn14090_c: dimethylallyl-diphosphate:leachianone-G 2''-dimethylallyltransferase | DMAPP + Leachianone G → PPi + H+ + Sophoraflavanone G | cytosol | 2.5.1.71 | - | -
rxn17068_c: 8-Dimethylallylnaringenin 2'-Hydroxylase | O2 + H+ + Flavaprenin + NADH-P-OR-NOP ⇌ H2O + Leachianone G + NAD(P)+ | cytosol | 1.14.13.103 | - | -
rxn17070_c: 8-Dimethylallylnaringenin 2'-Hydroxylase | O2 + H+ + Flavaprenin + NADH-P-OR-NOP ⇌ H2O + Leachianone G + NAD(P)+ | cytosol | 1.14.13.103 | - | -
rxn17650_c: Leachianone-G 2''-Dimethylallyltransferase | DMAPP + Leachianone G → PPi + H+ + Sophoraflavanone G | cytosol | 2.5.1.71 | - | -
rxn48374_c | O2 + Flavaprenin + Red-NADPH-Hemoprotein-Reductases ⇌ H2O + H+ + Flavin + Leachianone G | cytosol | 1.14.14.142 | - | -
rxn35615_c: 8-Dimethylallylnaringenin 2'-Hydroxylase | NADH + O2 + H+ + Flavaprenin → H2O + NAD + Leachianone G | cytosol | 1.14.13.103 | - | -
rxn35616_c: 8-Dimethylallylnaringenin 2'-Hydroxylase | NADPH + O2 + H+ + Flavaprenin → H2O + NADP + Leachianone G | cytosol | 1.14.13.103 | - | -
rxn35617_c: 8-Dimethylallylnaringenin 2'-Hydroxylase | NADH + O2 + H+ + Flavaprenin → H2O + NAD + Leachianone G | cytosol | 1.14.13.103 | - | -
rxn17649_c: N8DT | DMAPP + Naringenin → PPi + H+ + Flavaprenin | cytosol | 2.5.1.70 | - | -